Reactions with no subsystem in Prosthecochloris vibrioformis (strain DSM 265) (part 1 of 4)
Subsystem of Path2Models BMID000000140737, a genome-scale metabolic model of Prosthecochloris vibrioformis (strain DSM 265). It holds 580 reactions and 290 genes.

1. Coenzyme B:coenzyme M:methanophenazine oxidoreductase (MNXR36583_i), EC 1.8.98.1
   coenzyme M + Coenzyme B ⇌ CoM-S-S-CoB(4-)  (intracellular)
   Genes: Cvib_0844 or Cvib_0843

2. MNXR8196_i, EC 1.8.98.1
   methanophenazine + coenzyme M + coenzyme B(3-) ⇌ CoM-S-S-CoB(4-) + dihydromethanophenazine  (intracellular)
   Genes: MetaCyc_GHNQ_861_MONOMER

3. hydrogen:2-(2,3-dihydropentaprenyloxy)phenazine oxidoreductase (MNXR61038_i), EC 1.12.2.-, 1.12.98.3
   methanophenazine + H2 ⇌ dihydromethanophenazine  (intracellular)
   Genes: MetaCyc_GHNQ_859_MONOMER

4. citrate hydroxymutase (MNXR30608_i), EC 4.2.1.3
   isocitrate(3-) ⇌ citrate  (intracellular)
   Genes: Cvib_0598

5. citrate oxaloacetate-lyase (forming acetate from the pro-S carboxymethyl group of citrate) (MNXR1171_i), EC 4.1.3.6
   citrate ⇌ acetate + oxaloacetate  (intracellular)
   Genes: Cvib_0401 or Cvib_0866 or Cvib_0867

6. O3-acetyl-L-serine:thiosulfate 2-amino-2-carboxyethyltransferase (reducing, L-cysteine-forming) (MNXR15807_i), EC 2.5.1.47, 2.5.1.49, 4.2.99.8
   H(+) + thioredoxin + trioxidosulfanidosulfate(1-) + O-acetyl-L-serine zwitterion ⇌ thioredoxin disulfide + acetate + L-cysteine zwitterion + HSO(3)(-)  (intracellular)
   Genes: Cvib_0300 or Cvib_0346 or Cvib_1184

7. O3-Acetyl-L-serine acetate-lyase (adding hydrogen sulfide) (MNXR15376_i), EC 2.5.1.47
   2 H(+) + acetate + L-selenocysteine zwitterion ⇌ H(+) + O-acetyl-L-serine zwitterion + hydrogen selenide  (intracellular)
   Genes: MetaCyc_GHNQ_309_MONOMER or MetaCyc_GHNQ_355_MONOMER

8. MNXR62703_i
   H(+) + NADPH + glutathioselenol(1-) ⇌ NADP(+) + glutathione + hydrogen selenide  (intracellular)

9. MNXR62701_i
   H(+) + NADPH + selenodiglutathione(2-) ⇌ H(+) + NADP(+) + glutathione + glutathioselenol(1-)  (intracellular)

10. MNXR62674_i, EC 1.8.4.9
   3 H(+) + selenous acid + AMP + glutathione disulfide(2-) ⇌ 2 H(+) + adenosine 5'-phosphoselenate + 2 glutathione  (intracellular)

11. MNXR24790_i
   elemental sulfur + glutathione ⇌ S-sulfanylglutathionate(1-)  (intracellular)

12. MNXR23095_i
   glutathione + intracellular S0 ⇌ S-sulfanylglutathionate(1-)  (intracellular)

13. MNXR37333_i
   2 H(+) + 2 S-sulfanylglutathionate(1-) ⇌ bisorganyltrisulfane + hydrogen sulfide  (intracellular)

14. MNXR63457_i, EC 1.8.2.3
   2 H(+) + 2 a reduced c-type cytochrome + elemental sulfur ⇌ 2 ferricytochrome c + hydrogen sulfide  (intracellular)
   Genes: MetaCyc_GHNQ_151_MONOMER

15. MNXR61449_i, EC 1.10.2.2
   2 a reduced c-type cytochrome + L-glutamine residue ⇌ an ubiquinol + 2 ferricytochrome c  (intracellular)

16. MNXR61470_i, EC 1.5.5.1
   a reduced electron-transfer flavoprotein + L-glutamine residue ⇌ an ubiquinol + an oxidized electron-transfer flavoprotein  (intracellular)
   Genes: MetaCyc_GHNQ_394_MONOMER

17. MNXR63900_i, EC 1.1.5.3
   L-glutamine residue + sn-glycerol 3-phosphate(2-) ⇌ an ubiquinol + glycerone phosphate  (intracellular)

18. MNXR63948_i, EC 1.3.5.2, 1.3.99.11
   (S)-dihydroorotate + L-glutamine residue ⇌ an ubiquinol + orotate  (intracellular)
   Genes: MetaCyc_GHNQ_1425_MONOMER or MetaCyc_GHNQ_1772_MONOMER

19. MNXR64189_i, EC 1.3.5.1
   succinate(2-) + L-glutamine residue ⇌ an ubiquinol + fumarate(2-)  (intracellular)
   Genes: MetaCyc_GHNQ_1684_MONOMER or MetaCyc_GHNQ_1685_MONOMER or MetaCyc_GHNQ_1686_MONOMER or MetaCyc_GHNQ_1769_MONOMER or MetaCyc_GHNQ_1770_MONOMER or MetaCyc_GHNQ_1771_MONOMER

20. MNXR62045_i, EC 1.6.5.3
   5 H(+) + NADH(2-) + L-glutamine residue ⇌ 4 H(+) + an ubiquinol + NAD(+)  (intracellular)
   Genes: MetaCyc_GHNQ_1111_MONOMER or MetaCyc_GHNQ_1118_MONOMER or MetaCyc_GHNQ_1115_MONOMER or MetaCyc_GHNQ_1117_MONOMER

21. MNXR63912_i, EC 1.6.5.3, 1.6.5.9
   H(+) + NADH(2-) + L-glutamine residue ⇌ an ubiquinol + NAD(+)  (intracellular)
   Genes: MetaCyc_GHNQ_1111_MONOMER

22. MNXR62271_i, EC 1.1.5.5
   ethanol + L-glutamine residue ⇌ an ubiquinol + acetaldehyde  (intracellular)
   Genes: MetaCyc_GHNQ_827_MONOMER or MetaCyc_GHNQ_984_MONOMER

23. MNXR62587_i, EC 1.10.3.10, 1.10.3.11
   5 H(+) + 2 H2O + 2 L-glutamine residue ⇌ 5 H(+) + 2 an ubiquinol + dioxygen  (intracellular)
   Genes: MetaCyc_GHNQ_541_MONOMER or MetaCyc_GHNQ_542_MONOMER

24. MNXR63906_i, EC 1.10.3.-
   4 H(+) + 2 H2O + 2 L-glutamine residue ⇌ 4 H(+) + 2 an ubiquinol + dioxygen  (intracellular)
   Genes: MetaCyc_GHNQ_541_MONOMER or MetaCyc_GHNQ_542_MONOMER

25. MNXR61914_i, EC 1.9.3.1
   2 H2O + 4 ferricytochrome c ⇌ 4 a reduced c-type cytochrome + dioxygen  (intracellular)

26. MNXR61920_i, EC 1.1.2.4
   2 H(+) + 2 a reduced c-type cytochrome + pyruvate ⇌ 2 ferricytochrome c + (R)-lactate  (intracellular)
   Genes: MetaCyc_GHNQ_1240_MONOMER

27. MNXR61915_i, EC 1.11.1.5
   2 H2O + 2 ferricytochrome c ⇌ 2 a reduced c-type cytochrome + hydrogen peroxide  (intracellular)
   Genes: MetaCyc_GHNQ_1130_MONOMER

28. MNXR21085_i
   H(+) + 2-hydroxy-5-carboxymuconate-6-semialdehyde ⇌ 3,4-dihydroxybenzoate + dioxygen  (intracellular)

29. MNXR37261_i, EC 1.14.13.83
   H2O + NAD(+) + precorrin-3B ⇌ H(+) + NADH(2-) + precorrin-3A(7-) + dioxygen  (intracellular)

30. pyruvate:NAD+ 2-oxidoreductase (CoA-acetylating) (MNXR4132_i), EC 1.2.1.-, 1.2.1.51, 1.2.4.1, 1.8.1.4, 2.3.1.12
   CoA + pyruvate + NAD(+) ⇌ NADH(2-) + CO(2) + acetyl-CoA(4-)  (intracellular)
   Genes: Cvib_1060 or MetaCyc_GHNQ_1085_MONOMER

31. Acetyl-CoA:carbon-dioxide ligase (ADP-forming) (MNXR48676_i), EC 6.4.1.2
   acetyl-CoA(4-) + Carboxybiotin-carboxyl-carrier protein ⇌ malonyl-CoA(5-) + Holo-[carboxylase]  (intracellular)
   Genes: Cvib_0422 or Cvib_1599 or Cvib_1602 or Cvib_1603

32. biotin-carboxyl-carrier-protein:carbon-dioxide ligase (ADP-forming) (MNXR48675_i), EC 6.3.4.14
   ATP + bicarbonate + Holo-[carboxylase] ⇌ Carboxybiotin-carboxyl-carrier protein + ADP + phosphate  (intracellular)
   Genes: Cvib_1603 or Cvib_0422 or Cvib_1599 or Cvib_1602

33. MNXR61851_i, EC 2.3.1.9
   CoA + acetoacetyl-CoA ⇌ 2 acetyl-CoA(4-)  (intracellular)

34. MNXR63000_i
   H(+) + CoA + H2O + N-acetylglutaminylglutamine ⇌ acetyl-CoA(4-) + 2 L-glutamine zwitterion  (intracellular)

35. MNXR20687_i
   acetoacetate + L-3-aminobutanoyl-CoA(3-) ⇌ acetyl-CoA(4-) + (5S)-5-amino-3-oxohexanoic acid zwitterion  (intracellular)

36. MNXR61852_i, EC 6.4.1.2
   H(+) + ADP + phosphate + malonyl-CoA ⇌ acetyl-CoA(4-) + ATP + bicarbonate  (intracellular)
   Genes: MetaCyc_GHNQ_432_MONOMER or MetaCyc_GHNQ_1642_MONOMER or MetaCyc_GHNQ_1646_MONOMER

37. MNXR62080_i, EC 6.4.1.3
   H(+) + ADP + phosphate + (S)-methylmalonyl-CoA ⇌ ATP + bicarbonate + propanoyl-CoA  (intracellular)
   Genes: MetaCyc_GHNQ_1286_MONOMER

38. MNXR6776_i, EC 4.1.1.31
   oxaloacetate + phosphate ⇌ bicarbonate + phosphoenolpyruvate  (intracellular)

39. R07641 (MNXR1067_i), EC 6.3.4.16, 6.3.5.5
   2 H(+) + carbamoyl phosphate(2-) + 2 ADP + phosphate ⇌ NH4(+) + 2 ATP + bicarbonate  (intracellular)
   Genes: MetaCyc_GHNQ_1421_MONOMER or MetaCyc_GHNQ_1478_MONOMER or MetaCyc_GHNQ_230_MONOMER

40. MNXR20175_i, EC 6.3.4.14
   H(+) + a carboxylated-biotinylated [BCCP dimer] + ADP + phosphate ⇌ ATP + bicarbonate + a biotinylated [BCCP dimer]  (intracellular)
   Genes: MetaCyc_GHNQ_1646_MONOMER

41. MNXR22800_i
   2 a biotinylated [BCCP monomer] ⇌ a biotinylated [BCCP dimer]  (intracellular)

42. MNXR63875_i, EC 6.4.1.2
   a biotinylated [BCCP dimer] + malonyl-CoA ⇌ a carboxylated-biotinylated [BCCP dimer] + acetyl-CoA(4-)  (intracellular)
   Genes: MetaCyc_GHNQ_432_MONOMER

43. acetyl-CoA:acetoin O-acetyltransferase (MNXR9077_i), EC 2.3.1.190
   H(+) + NADH(2-) + acetyl-CoA(4-) + acetaldehyde ⇌ CoA + acetoin + NAD(+)  (intracellular)

44. 2-Oxoglutarate dehydrogenase complex (MNXR595_i), EC 1.2.1.52, 1.2.4.2, 1.8.1.4, 2.3.1.61
   CoA + 2-oxoglutarate + NAD(+) ⇌ NADH(2-) + CO(2) + succinyl-CoA(5-)  (intracellular)
   Genes: Cvib_1060 or Cvib_1597 or Cvib_1598

45. 2-oxoglutarate:[dihydrolipoyllysine-residue succinyltransferase]-lipoyllysine 2-oxidoreductase (decarboxylating, acceptor-succinylating) (MNXR48458_i), EC 1.2.4.2
   2 H(+) + 2-oxoglutarate + Enzyme N6-(lipoyl)lysine ⇌ CO(2) + [Dihydrolipoyllysine-residue succinyltransferase] S-succinyldihydrolipoyllysine  (intracellular)
   Genes: Cvib_1060 or Cvib_1597 or Cvib_1598

46. RXN-13158.c (MNXR5662_i), EC 1.1.1.85
   NAD(+) + (2R,3S)-3-isopropylmalate(2-) ⇌ NADH(2-) + CO(2) + 4-methyl-2-oxopentanoate  (intracellular)
   Genes: Cvib_1173 or MetaCyc_GHNQ_1207_MONOMER

47. MNXR62231_i
   2-Hydroxymuconate semialdehyde + CO(2) ⇌ H(+) + H(+) + 2-hydroxy-5-carboxymuconate-6-semialdehyde  (intracellular)

48. MNXR37884_i, EC 2.3.1.41
   CO(2) + a 3-oxo-myristoyl-[acp] + holo-[acyl-carrier protein] ⇌ a dodecanoyl-[acp] + a malonyl-[acp]  (intracellular)
   Genes: MetaCyc_GHNQ_203_MONOMER or MetaCyc_GHNQ_207_MONOMER

49. MNXR37881_i, EC 2.3.1.41
   CO(2) + a 3-oxo-octanoyl-[acp] + holo-[acyl-carrier protein] ⇌ a malonyl-[acp] + a hexanoyl-[acp]  (intracellular)
   Genes: MetaCyc_GHNQ_203_MONOMER or MetaCyc_GHNQ_207_MONOMER

50. MNXR24531_i, EC 2.3.1.41
   CoA + CO(2) + a 3-oxo-behenoyl-[acp] ⇌ icosanoyl-CoA(4-) + a malonyl-[acp]  (intracellular)
   Genes: MetaCyc_GHNQ_203_MONOMER or MetaCyc_GHNQ_207_MONOMER

51. MNXR37882_i, EC 2.3.1.41
   CO(2) + a 3-oxo-decanoyl-[acp] + holo-[acyl-carrier protein] ⇌ an octanoyl-[acp] + a malonyl-[acp]  (intracellular)
   Genes: MetaCyc_GHNQ_203_MONOMER or MetaCyc_GHNQ_207_MONOMER

52. MNXR63794_i, EC 2.3.1.41
   H(+) + an octanoyl-[acp] + malonyl-CoA ⇌ CoA + CO(2) + a 3-oxo-decanoyl-[acp]  (intracellular)
   Genes: MetaCyc_GHNQ_203_MONOMER or MetaCyc_GHNQ_207_MONOMER

53. MNXR23871_i, EC 1.1.1.100
   H(+) + NADPH + a 3-oxo-decanoyl-[acp] ⇌ NADP(+) + an (R)-3-hydroxydecanoyl-[acp]  (intracellular)

54. MNXR20342_i, EC 4.2.1.59
   H2O + a trans-Δ2-decenoyl-[acp] ⇌ an (R)-3-hydroxydecanoyl-[acp]  (intracellular)

55. MNXR37828_i, EC 1.14.13.-
   3 H(+) + NADP(+) + divinyl protochlorophyllide a ⇌ NADPH + 131-oxo-magnesium-protoporphyrin IX 13-monomethyl ester  (intracellular)
   Genes: MetaCyc_GHNQ_325_MONOMER

56. MNXR37827_i, EC 1.14.13.-
   3 H(+) + NADP(+) + 131-oxo-magnesium-protoporphyrin IX 13-monomethyl ester ⇌ NADPH + 131-hydroxy-magnesium-protoporphyrin IX 13-monomethyl ester  (intracellular)
   Genes: MetaCyc_GHNQ_325_MONOMER

57. MNXR52397_i, EC 1.14.13.-
   H2O + NADPH + magnesium-protoporphyrin IX 13-monomethyl ester ⇌ 3 H(+) + NADP(+) + 131-hydroxy-magnesium-protoporphyrin IX 13-monomethyl ester  (intracellular)
   Genes: MetaCyc_GHNQ_325_MONOMER

58. MNXR62989_i, EC 1.1.1.100
   H(+) + NADPH + 3-oxo-docosapentaenoyl-CoA ⇌ NADP(+) + 3-hydroxy-docosapentaenoyl-CoA  (intracellular)
   Genes: MetaCyc_GHNQ_205_MONOMER

59. MNXR23861_i, EC 1.1.1.100
   H(+) + NADPH + an acetoacetyl-[acp] ⇌ NADP(+) + a (R)-3-hydroxybutanoyl-[acp]  (intracellular)
   Genes: MetaCyc_GHNQ_205_MONOMER

60. MNXR20006_i, EC 4.2.1.59
   H2O + a crotonyl-[acp] ⇌ a (R)-3-hydroxybutanoyl-[acp]  (intracellular)

61. MNXR62733_i, EC 1.1.1.100
   H(+) + NADPH + 3-oxo-eicosatrienoyl-CoA ⇌ NADP(+) + 3-hydroxy-eicosatrienoyl-CoA  (intracellular)
   Genes: MetaCyc_GHNQ_205_MONOMER

62. MNXR3146_i, EC 1.1.1.86
   H(+) + (S)-2-hydroxy-2-ethyl-3-oxobutanoate + NADPH ⇌ (2R,3R)-2,3-dihydroxy-3-methylpentanoate + NADP(+)  (intracellular)
   Genes: MetaCyc_GHNQ_1206_MONOMER

63. MNXR32099_i, EC 1.3.1.54
   H(+) + NADPH + precorrin-6A ⇌ NADP(+) + precorrin-6B  (intracellular)

64. RXN-14040
   2 reduced ferredoxin + NADP(+) + H(+) ⇌ 2 oxidized ferredoxin + NADPH  (intracellular)
   Genes: MetaCyc_GHNQ_1515_MONOMER

65. MNXR61480_i, EC 1.2.7.3
   CO(2) + 2 reduced ferredoxin + succinyl-CoA ⇌ CoA + 2 oxidized ferredoxin + 2-oxoglutarate  (intracellular)
   Genes: MetaCyc_GHNQ_1641_MONOMER

66. MNXR3069_i, EC 1.1.1.42
   D-threo-isocitrate(3-) + NADP(+) ⇌ CO(2) + 2-oxoglutarate + NADPH  (intracellular)
   Genes: MetaCyc_GHNQ_518_MONOMER

67. MNXR63796_i, EC 2.3.1.41
   H(+) + a dodecanoyl-[acp] + malonyl-CoA ⇌ CoA + CO(2) + a 3-oxo-myristoyl-[acp]  (intracellular)
   Genes: MetaCyc_GHNQ_203_MONOMER or MetaCyc_GHNQ_207_MONOMER

68. MNXR23878_i, EC 1.1.1.100
   H(+) + NADPH + a 3-oxo-myristoyl-[acp] ⇌ NADP(+) + an (3R)-3-hydroxymyristoyl-[acp]  (intracellular)

69. MNXR38095_i, EC 2.3.1.129
   UDP-N-acetyl-alpha-D-glucosamine(2-) + an (3R)-3-hydroxymyristoyl-[acp] ⇌ UDP-3-O-[(3R)-3-hydroxytetradecanoyl]-N-acetyl-alpha-D-glucosamine + holo-[acyl-carrier protein]  (intracellular)
   Genes: MetaCyc_GHNQ_299_MONOMER

70. acyl-ACP:sn-glycerol-3-phosphate 1-O-acyltransferase (MNXR61130_i), EC 2.3.1.15
   sn-glycerol 3-phosphate(2-) + acyl-[acyl-carrier protein] ⇌ 1-acyl-sn-glycerol 3-phosphate + holo-[acyl-carrier protein]  (intracellular)
   Genes: MetaCyc_GHNQ_208_MONOMER

71. MNXR63931_i, EC 2.3.1.51
   a 1,2-diacylglycerol-3-phosphate + holo-[acyl-carrier protein] ⇌ 1-acyl-sn-glycerol 3-phosphate + a 2,3,4-saturated fatty acyl-[acp]  (intracellular)
   Genes: MetaCyc_GHNQ_1679_MONOMER

72. acyl-ACP:1-acyl-sn-glycerol-3-phosphate 2-O-acyltransferase (MNXR61131_i), EC 2.3.1.51
   a 1,2-diacylglycerol-3-phosphate + holo-[acyl-carrier protein] ⇌ 1-acyl-sn-glycerol 3-phosphate + acyl-[acyl-carrier protein]  (intracellular)
   Genes: MetaCyc_GHNQ_1679_MONOMER

73. MNXR61508_i, EC 2.3.1.41
   CO(2) + a 3-oxoacyl-[acp] + holo-[acyl-carrier protein] ⇌ a malonyl-[acp] + acyl-[acyl-carrier protein]  (intracellular)
   Genes: MetaCyc_GHNQ_203_MONOMER or MetaCyc_GHNQ_207_MONOMER

74. MNXR37883_i, EC 2.3.1.41
   CO(2) + a 3-oxo-dodecanoyl-[acp] + holo-[acyl-carrier protein] ⇌ a decanoyl-[acp] + a malonyl-[acp]  (intracellular)
   Genes: MetaCyc_GHNQ_203_MONOMER or MetaCyc_GHNQ_207_MONOMER

75. MNXR63795_i, EC 2.3.1.41
   H(+) + a decanoyl-[acp] + malonyl-CoA ⇌ CoA + CO(2) + a 3-oxo-dodecanoyl-[acp]  (intracellular)
   Genes: MetaCyc_GHNQ_203_MONOMER or MetaCyc_GHNQ_207_MONOMER

76. MNXR23874_i, EC 1.1.1.100
   H(+) + NADPH + a 3-oxo-dodecanoyl-[acp] ⇌ a (R)-3-hydroxydodecanoyl-[acp] + NADP(+)  (intracellular)

77. MNXR23875_i, EC 4.2.1.59
   H2O + a trans dodec-2-enoyl-[acp] ⇌ a (R)-3-hydroxydodecanoyl-[acp]  (intracellular)

78. MNXR20356_i, EC 1.18.1.2
   H(+) + an oxidized flavodoxin + NADPH ⇌ a reduced flavodoxin + NADP(+)  (intracellular)
   Genes: MetaCyc_GHNQ_1515_MONOMER

79. MNXR24365_i
   H2O + dATP + an oxidized flavodoxin ⇌ ATP + a reduced flavodoxin  (intracellular)

80. MNXR24363_i
   H2O + dCTP(3-) + an oxidized flavodoxin ⇌ a reduced flavodoxin + CTP(3-)  (intracellular)

81. MNXR24364_i
   H2O + an oxidized flavodoxin + dUTP(3-) ⇌ UTP (3-) + a reduced flavodoxin  (intracellular)

82. MNXR24366_i
   H2O + dGTP(3-) + an oxidized flavodoxin ⇌ a reduced flavodoxin + GTP  (intracellular)

83. RXN-13837
   7-oxoheptanoyl-[acyl-carrier-protein]: + an oxidized flavodoxin + H2O ⇌ a pimelyl-[acp] + a reduced flavodoxin + H(+)  (intracellular)

84. MNXR37414_i, EC 2.3.1.47
   H(+) + a pimelyl-[acp] + L-alanine zwitterion ⇌ 8-amino-7-oxononanoic acid zwitterion + CO(2) + holo-[acyl-carrier protein]  (intracellular)
   Genes: MetaCyc_GHNQ_331_MONOMER or MetaCyc_GHNQ_1758_MONOMER

85. MNXR37479_i
   intracellular S0 + holo-[acyl-carrier protein] ⇌ a perthiol + intracellular S0  (intracellular)

86. MNXR37480_i
   a DsrEFH complex + a perthiol ⇌ [DsrEFH complex] persulfide + holo-[acyl-carrier protein]  (intracellular)

87. MNXR21810_i
   a DsrEFH complex + [DsrC] persulfide ⇌ [DsrEFH complex] persulfide + a DsrC sulfur carrier protein  (intracellular)

88. MNXR21792_i
   a DsrC protein with an intramolecular disulfide bond ⇌ a DsrC sulfur carrier protein  (intracellular)

89. MNXR64018_i, EC 2.3.1.41
   a cis-delta19-C38:1-[acp] + a malonyl-[acp] ⇌ a cis-delta21-3-oxo-C40:1-[acp] + CO(2) + holo-[acyl-carrier protein]  (intracellular)
   Genes: MetaCyc_GHNQ_203_MONOMER or MetaCyc_GHNQ_207_MONOMER

90. MNXR64043_i, EC 1.1.1.100
   H(+) + a cis-delta21-3-oxo-C40:1-[acp] + NADPH ⇌ a cis-delta21-3-hydroxyC40:1-[acp] + NADP(+)  (intracellular)

91. Ferredoxin:NADP+ oxidoreductase (MNXR2293_i), EC 1.18.1.2
   H(+) + 2 reduced ferredoxin + NADP(+) ⇌ 2 oxidized ferredoxin + NADPH  (intracellular)

92. plastocyanin:ferredoxin oxidoreductase (light-dependent) (MNXR61180_i), EC 1.97.1.12
   reduced ferredoxin + an oxidized plastocyanin ⇌ oxidized ferredoxin + hnu + a reduced plastocyanin  (intracellular)

93. MNXR26753_i, EC 1.10.3.9
   2 plastoquinol-9 + dioxygen ⇌ 2 plastoquinone-9 + 2 H2O + 4 hnu  (intracellular)
   Genes: MetaCyc_GHNQ_1118_MONOMER

94. Plastoquinol:oxidized-plastocyanin oxidoreductase (MNXR60778_i), EC 1.10.9.1, 1.10.99.1
   2 H(+) + plastoquinol-9 + 2 an oxidized plastocyanin ⇌ 4 H(+) + plastoquinone-9 + 2 a reduced plastocyanin  (intracellular)
   Genes: MetaCyc_GHNQ_1539_MONOMER

95. MNXR1262_i
   H(+) + cobalt-precorrin-6A + NADPH ⇌ cobalt-precorrin-6B + NADP(+)  (intracellular)

96. MNXR17541_i, EC 2.1.1.-
   H(+) + S-adenosyl-L-homocysteine + cobalt-precorrin-7 ⇌ S-adenosyl-L-methionine + cobalt-precorrin-6B  (intracellular)

97. S-adenosyl-L-methionine:fluoride adenosyltransferase (MNXR8095_i), EC 2.5.1.63
   5'-deoxy-5'-fluoroadenosine + L-methionine zwitterion ⇌ S-adenosyl-L-methionine + fluoride  (intracellular)

98. S-adenosyl-L-methionine:tRNA 5-methylaminomethyl-2-thiouridine methyltransferase (MNXR59168_i), EC 2.1.1.61
   H(+) + S-adenosyl-L-homocysteine + tRNA containing 5-methylaminomethyl-2-thiouridylate ⇌ S-adenosyl-L-methionine + a tRNA containing 5-aminomethyl-2-thiouridine  (intracellular)
   Genes: MetaCyc_GHNQ_393_MONOMER

99. MNXR49698_i, EC 2.1.1.-
   S-adenosyl-L-homocysteine + a methylated methyl acceptor ⇌ S-adenosyl-L-methionine + a demethylated methyl acceptor  (intracellular)

100. MNXR49040_i, EC 2.8.1.6
   H(+) + biotin + 2 5'-deoxyadenosine + 2 L-methionine zwitterion + an unsulfurated sulfur acceptor ⇌ dethiobiotin(1-) + 2 S-adenosyl-L-methionine + S-sulfanyl-[acceptor]  (intracellular)
   Genes: MetaCyc_GHNQ_1759_MONOMER

101. MNXR49860_i, EC 2.8.1.-
   H(+) + S-adenosyl-L-homocysteine + 5'-deoxyadenosine + L-methionine zwitterion + an unsulfurated sulfur acceptor + 2-methylthio-N-6-isopentyl adenosine-37 tRNA ⇌ 2 S-adenosyl-L-methionine + N-6-isopentyl adenosine-37 tRNA + S-sulfanyl-[acceptor]  (intracellular)
   Genes: MetaCyc_GHNQ_312_MONOMER

102. RXN-13826
   precorrin-7: C44H52N4O14 + S-adenosyl-L-methionine ⇌ precorrin-8X(7-) + S-adenosyl-L-homocysteine + 2 H(+)  (intracellular)

103. RXN-13824
   precorrin-6B + S-adenosyl-L-methionine ⇌ precorrin-7: C44H52N4O14 + S-adenosyl-L-homocysteine + CO(2) + 3 H(+)  (intracellular)

104. MNXR32316_i, EC 2.1.1.152
   H(+) + S-adenosyl-L-homocysteine + acetate + precorrin-6A ⇌ precorrin-5(8-) + S-adenosyl-L-methionine + H2O  (intracellular)

105. MNXR36765_i, EC 2.1.1.131
   2 H(+) + precorrin-4(8-) + S-adenosyl-L-homocysteine ⇌ S-adenosyl-L-methionine + precorrin-3B  (intracellular)

106. MNXR23773_i, EC 2.1.1.163
   H(+) + menaquinol-10 + S-adenosyl-L-homocysteine ⇌ S-adenosyl-L-methionine + demethylmenaquinol-10  (intracellular)
   Genes: MetaCyc_GHNQ_1520_MONOMER

107. MNXR4115_i, EC 2.1.1.130
   H(+) + precorrin-3A(7-) + S-adenosyl-L-homocysteine ⇌ S-adenosyl-L-methionine + precorrin-2(7-)  (intracellular)
   Genes: MetaCyc_GHNQ_54_MONOMER

108. MNXR63613_i, EC 4.99.1.3
   4 H(+) + cobalt-precorrin-2 ⇌ precorrin-2(7-) + Co(2+)  (intracellular)

109. MNXR6043_i, EC 2.1.1.107
   S-adenosyl-L-homocysteine + precorrin-2(7-) ⇌ S-adenosyl-L-methionine + precorrin-1(8-)  (intracellular)
   Genes: MetaCyc_GHNQ_1460_MONOMER or MetaCyc_GHNQ_54_MONOMER

110. S-adenosyl-L-methionine:uroporphyrinogen-III C-methyltransferase (MNXR5475_i), EC 2.1.1.107
   H(+) + S-adenosyl-L-homocysteine + precorrin-1(8-) ⇌ S-adenosyl-L-methionine + uroporphyrinogen III(8-)  (intracellular)
   Genes: MetaCyc_GHNQ_37_MONOMER or MetaCyc_GHNQ_54_MONOMER

111. MNXR23702_i, EC 2.1.1.163
   H(+) + menaquinol-9 + S-adenosyl-L-homocysteine ⇌ S-adenosyl-L-methionine + demethylmenaquinol-9  (intracellular)
   Genes: MetaCyc_GHNQ_1520_MONOMER

112. MNXR23774_i, EC 2.1.1.163
   H(+) + menaquinol-11 + S-adenosyl-L-homocysteine ⇌ S-adenosyl-L-methionine + demethylmenaquinol-11  (intracellular)
   Genes: MetaCyc_GHNQ_1520_MONOMER

113. MNXR52141_i, EC 2.1.1.-, 2.1.1.163
   S-adenosyl-L-homocysteine + a menaquinone ⇌ a demethylmenaquinone + S-adenosyl-L-methionine  (intracellular)
   Genes: MetaCyc_GHNQ_1520_MONOMER

114. MNXR62488_i, EC 2.1.1.163
   H(+) + menaquinol-7 + S-adenosyl-L-homocysteine ⇌ S-adenosyl-L-methionine + demethylmenaquinol-7  (intracellular)
   Genes: MetaCyc_GHNQ_1520_MONOMER

115. MNXR63708_i, EC 2.5.1.74
   H(+) + all-trans-Heptaprenyl diphosphate + 1,4-dihydroxy-2-naphthoate ⇌ diphosphate(3-) + CO(2) + demethylmenaquinol-7  (intracellular)
   Genes: MetaCyc_GHNQ_1373_MONOMER

116. MNXR63792_i, EC 2.3.1.41
   H(+) + a butyryl-[acp] + malonyl-CoA ⇌ CoA + CO(2) + a 3-oxo-hexanoyl-[acp]  (intracellular)
   Genes: MetaCyc_GHNQ_203_MONOMER or MetaCyc_GHNQ_207_MONOMER

117. MNXR37880_i, EC 2.3.1.41
   CO(2) + a 3-oxo-hexanoyl-[acp] + holo-[acyl-carrier protein] ⇌ a butyryl-[acp] + a malonyl-[acp]  (intracellular)
   Genes: MetaCyc_GHNQ_203_MONOMER or MetaCyc_GHNQ_207_MONOMER

118. MNXR23948_i, EC 1.3.1.9
   H(+) + NADH(2-) + a crotonyl-[acp] ⇌ a butyryl-[acp] + NAD(+)  (intracellular)
   Genes: MetaCyc_GHNQ_517_MONOMER

119. L-Histidinol:NAD+ oxidoreductase (MNXR2968_i), EC 1.1.1.23
   3 H(+) + 2 NADH(2-) + L-histidine zwitterion ⇌ L-histidinol(1+) + H2O + 2 NAD(+)  (intracellular)
   Genes: Cvib_0596 or MetaCyc_GHNQ_610_MONOMER

120. fluoroacetaldehyde:NAD+ oxidoreductase (MNXR8037_i), EC 1.2.1.69
   H2O + fluoroacetaldehyde + NAD(+) ⇌ 2 H(+) + NADH(2-) + fluoroacetate  (intracellular)

121. NADH:acceptor oxidoreductase (MNXR56309_i), EC 1.6.99.3, 1.6.99.5
   H(+) + NADH(2-) + an oxidized electron acceptor ⇌ AH2 + NAD(+)  (intracellular)
   Genes: MetaCyc_GHNQ_1108_MONOMER or MetaCyc_GHNQ_1109_MONOMER or MetaCyc_GHNQ_1110_MONOMER or MetaCyc_GHNQ_1295_MONOMER or MetaCyc_GHNQ_1298_MONOMER

122. succinate:acceptor oxidoreductase (MNXR56677_i), EC 1.3.99.1
   AH2 + fumarate(2-) ⇌ succinate(2-) + an oxidized electron acceptor  (intracellular)
   Genes: Cvib_1636 or Cvib_1637 or Cvib_1638 or Cvib_1721 or Cvib_1722 or Cvib_1723 or MetaCyc_GHNQ_1686_MONOMER

123. MNXR63485_i, EC 1.97.1.3
   AH2 + poly(sulfide) macromolecule ⇌ poly(sulfide) macromolecule + hydrogen sulfide + an oxidized electron acceptor  (intracellular)
   Genes: MetaCyc_GHNQ_151_MONOMER or MetaCyc_GHNQ_1735_MONOMER

124. MNXR37787_i
   H(+) + poly(sulfide) macromolecule ⇌ elemental sulfur + hydrogen sulfide  (intracellular)

125. MNXR49357_i, EC 1.8.5.4
   an electron-transfer-related quinone + hydrogen sulfide ⇌ intracellular S0 + an electron-transfer-related quinol  (intracellular)
   Genes: MetaCyc_GHNQ_1737_MONOMER

126. MNXR63990_i, EC 2.8.1.8
   2 5'-deoxyadenosine + 2 L-methionine zwitterion + a [lipoyl-carrier protein] N6-lipoyl-L-lysine ⇌ 2 S-adenosyl-L-methionine + a [lipoyl-carrier protein] N6-octanoyl-L-lysine + 2 hydrogen sulfide  (intracellular)
   Genes: MetaCyc_GHNQ_874_MONOMER

127. MNXR63989_i, EC 2.3.1.181
   an octanoyl-[acp] + lipoylprotein ⇌ a [lipoyl-carrier protein] N6-octanoyl-L-lysine + holo-[acyl-carrier protein]  (intracellular)

128. MNXR63877_i
   ATP + octanoate + lipoylprotein ⇌ diphosphate(3-) + AMP + a [lipoyl-carrier protein] N6-octanoyl-L-lysine  (intracellular)

129. MNXR63849_i, EC 2.7.7.43
   H(+) + diphosphate(3-) + CMP-N-acetyl-beta-neuraminate ⇌ CTP(3-) + N-acetylneuraminate  (intracellular)

130. MNXR62044_i, EC 2.5.1.56
   H2O + N-acetyl-alpha-D-mannosamine + phosphoenolpyruvate ⇌ phosphate + N-acetylneuraminate  (intracellular)
   Genes: MetaCyc_GHNQ_1043_MONOMER

131. MNXR9881_i, EC 3.6.1.5
   2 H2O + CTP(3-) ⇌ H(+) + 2 H(+) + CMP + 2 phosphate  (intracellular)

132. MNXR63932_i, EC 2.7.7.41
   H(+) + a 1,2-diacylglycerol-3-phosphate + CTP(3-) ⇌ diphosphate(3-) + a CDP-2,3,4-saturated-diacylglycerol  (intracellular)
   Genes: MetaCyc_GHNQ_314_MONOMER or MetaCyc_GHNQ_707_MONOMER or MetaCyc_GHNQ_1508_MONOMER

133. MNXR21418_i, EC 2.7.7.80
   a carboxy-adenylated small subunit of molybdopterin synthase + diphosphate(3-) ⇌ a small subunit of molybdopterin synthase + ATP  (intracellular)

134. MNXR63500_i, EC 2.8.1.12
   2 a small subunit of molybdopterin synthase + molybdopterin(3-) ⇌ 2 a thiocarboxylated small subunit of molybdopterin synthase + precursor Z + H2O  (intracellular)

135. MNXR22178_i, EC 2.8.1.11
   a carboxy-adenylated small subunit of molybdopterin synthase + an [L-cysteine desulfurase]-S-sulfanyl-L-cysteine ⇌ a thiocarboxylated small subunit of molybdopterin synthase + AMP + an L-cysteine desulfurase  (intracellular)

136. MNXR24160_i, EC 2.8.1.7
   L-cysteine zwitterion + an L-cysteine desulfurase ⇌ L-alanine zwitterion + an [L-cysteine desulfurase]-S-sulfanyl-L-cysteine  (intracellular)

137. MNXR22265_i
   AMP + an L-cysteine desulfurase + a thiocarboxy-adenylated-[ThiS-Protein] ⇌ an [L-cysteine desulfurase]-S-sulfanyl-L-cysteine + a carboxy-adenylated-[ThiS sulfur-carrier protein]  (intracellular)

138. MNXR24017_i, EC 2.7.7.73
   diphosphate(3-) + a carboxy-adenylated-[ThiS sulfur-carrier protein] ⇌ a ThiS sulfur-carrier protein + ATP  (intracellular)

139. MNXR24802_i, EC 2.8.1.10
   2-iminoacetate + 1-deoxy-D-xylulose 5-phosphate(2-) + a thiocarboxy-adenylated-[ThiS-Protein] ⇌ a ThiS sulfur-carrier protein + 2 H2O + (R,Z)- 2-(2-carboxy-4-methylthiazol-5(2H)-ylidene)ethyl phosphate  (intracellular)
   Genes: MetaCyc_GHNQ_1398_MONOMER

140. MNXR62641_i, EC 2.5.1.3
   2 H(+) + 2-Methyl-4-amino-5-hydroxymethylpyrimidine diphosphate + (R,Z)- 2-(2-carboxy-4-methylthiazol-5(2H)-ylidene)ethyl phosphate ⇌ diphosphate(3-) + CO(2) + thiamine(1+) monophosphate(2-)  (intracellular)
   Genes: MetaCyc_GHNQ_961_MONOMER

141. RXN3O-1803
   a palmitoyl-[acp] + a malonyl-[acp] ⇌ a 3-oxo-stearoyl-[acp] + CO(2) + holo-[acyl-carrier protein]  (intracellular)
   Genes: MetaCyc_GHNQ_203_MONOMER or MetaCyc_GHNQ_207_MONOMER

142. MNXR63788_i, EC 2.3.1.41
   H(+) + a palmitoyl-[acp] + malonyl-CoA ⇌ a 3-oxo-stearoyl-[acp] + CoA + CO(2)  (intracellular)
   Genes: MetaCyc_GHNQ_203_MONOMER or MetaCyc_GHNQ_207_MONOMER

143. MNXR23932_i, EC 1.1.1.100
   H(+) + a 3-oxo-stearoyl-[acp] + NADPH ⇌ a (R)-3-hydroxystearoyl-[acp] + NADP(+)  (intracellular)
   Genes: MetaCyc_GHNQ_205_MONOMER

144. MNXR23933_i, EC 4.2.1.59
   a trans-octadec-2-enoyl-[acp] + H2O ⇌ a (R)-3-hydroxystearoyl-[acp]  (intracellular)

145. MNXR21508_i, EC 1.3.1.10
   H(+) + an enoylglutaryl-[acp] methyl ester + NADPH ⇌ a glutaryl-[acp] methyl ester + NADP(+)  (intracellular)